One subsystem of EMBL GEMs Cetobacterium somerae ATCC BAA 474, a genome-scale metabolic model of Cetobacterium somerae ATCC BAA 474: 4 reactions and 4 genes.
The model file names no subsystems; reactions are grouped by the subsystem or pathway that their identifiers have in BiGG, VMH, KEGG or MetaCyc, so a group may be only a fragment of its pathway.

reaction | equation | compartment | EC | gene rule | PMID
Glutaminase | L-Glutamine + H2O => L-Glutamate + Ammonium | periplasm | 6.3.5.5 | WP_023051876.1 | -
Glutamine synthetase | ATP + L-Glutamate + Ammonium => ADP + L-Glutamine + H+ + Phosphate | cytosol | 6.3.1.2 | WP_040406036.1 | -
Glutaminase | L-Glutamine + H2O => L-Glutamate + Ammonium | cytosol | 6.3.5.5 | WP_040407759.1 | -
Glutamate Decarboxylase | L-Glutamate + H+ => 4-Aminobutanoate + CO2 | cytosol | 4.1.1.15 | WP_023052494.1 | -

Subsystem: Glutamate metabolism